One subsystem of Generated from BioCyc Pathway/Genome Database (ErlonMendes/Engenharia-Quimica-MATLAB), a genome-scale metabolic model of Clostridium acetobutylicum ATCC 824: 4 reactions.

1. ATP:deoxyguanosine 5'-phosphotransferase, EC 2.7.1.74, 2.7.1.113, 2.7.1.145
   2'-deoxyguanosine + ATP -> H+ + dGMP + ADP  (CCO-CYTOSOL)

2. ATP:(d)GMP phosphotransferase, EC 2.7.4.12, 2.7.4.13
   dGMP + ATP -> dGDP + ADP  (CCO-CYTOSOL)

3. ATP:deoxyadenosine 5'-phosphotransferase, EC 2.7.1.74, 2.7.1.76, 2.7.1.145
   2'-deoxyadenosine + ATP -> H+ + dAMP + ADP  (CCO-CYTOSOL)

4. ATP:AMP phosphotransferase, EC 2.7.4.11, 2.7.4.13
   ATP + dAMP -> ADP + dADP  (CCO-CYTOSOL)

Subsystem: purine deoxyribonucleosides salvage